De Novo Triacylglycerol Biosynthesis TG(19:0/i-21:0/i-13:0) (SMP0101724, PW102764)

Organism: Mus musculus
Category: Metabolic

Description
A triglyceride (TG, triacylglycerol, TAG, or triacylglyceride) is an ester derived from glycerol and three fatty acids. Triglycerides are the main constituents of body fat in humans and other animals, as well as vegetable fat. They are also present in the blood to enable the bidirectional transference of adipose fat and blood glucose from the liver, and are a major component of human skin oils (Wikipedia). De novo biosynthesis of triglycerides is also known as the phosphatidic acid pathway, and it is mainly associated with the liver and adipose tissue. All membrane-localized enzymes are coloured dark green in the image. First, dihydroxyacetone phosphate (or glycerone phosphate) from glycolysis is used by the cytosolic enzyme glycerol-3-phosphate dehydrogenase [NAD(+)] to synthesize sn-glycerol 3-phosphate. Second, the mitochondrial outer membrane enzyme glycerol-3-phosphate acyltransferase esterifies an acyl-group to the sn-1 position of sn-glycerol 3-phosphate to form 1-acyl-sn-glycerol 3-phosphate (lysophosphatidic acid or LPA). The next three steps are localized to the endoplasmic reticulum membrane. The enzyme 1-acyl-sn-glycerol-3-phosphate acyltransferase converts LPA into phosphatidic acid (1,2-diacyl-sn-glycerol 3-phosphate) by esterifying an acyl-group to the sn-2 position of the glycerol backbone. Next, magnesium-dependent phosphatidate phosphatase catalyzes the conversion of phosphatidic acid into diacylglycerol. Last, the enzyme diacylglycerol O-acyltransferase synthesizes triacylglycerol from diacylglycerol and a fatty acyl-CoA.

Steps
1. NADH + Dihydroxyacetone phosphate + Hydrogen Ion => NAD + Glycerol 3-phosphate; catalysed by Glycerol-3-phosphate dehydrogenase [NAD(+)], cytoplasmic (Gpd1)
2. Nonadecanoyl-CoA + Glycerol 3-phosphate => Coenzyme A + LPA(19:0/0:0); catalysed by Glycerol-3-phosphate acyltransferase 1, mitochondrial (Gpam)
3. Transport: LPA(19:0/0:0) [Mitochondrial Outer Membrane] => LPA(19:0/0:0) [Endoplasmic Reticulum Membrane]
4. Isoheneicosanoyl-CoA + LPA(19:0/0:0) => Coenzyme A + PA(19:0/i-21:0); catalysed by 1-acyl-sn-glycerol-3-phosphate acyltransferase beta (Agpat2)
5. Water + PA(19:0/i-21:0) => DG(19:0/i-21:0/0:0) + Phosphate; catalysed by Phosphatidate phosphatase LPIN1 (Lpin1)
6. DG(19:0/i-21:0/0:0) + Isotridecanoyl-CoA => Coenzyme A + TG(19:0/i-21:0/i-13:0); catalysed by Diacylglycerol O-acyltransferase 1 (Dgat1)

Linked pathways
Glycolysis via Dihydroxyacetone phosphate

Proteins
Diacylglycerol O-acyltransferase 1 (Dgat1, Q9Z2A7); Glycerol-3-phosphate acyltransferase 1, mitochondrial (Gpam, Q61586); Phosphatidate phosphatase LPIN1 (Lpin1, Q91ZP3); 1-acyl-sn-glycerol-3-phosphate acyltransferase beta (Agpat2, Q8K3K7); Glycerol-3-phosphate dehydrogenase [NAD(+)], cytoplasmic (Gpd1, P13707)

Metabolites
Coenzyme A; DG(19:0/i-21:0/0:0); Dihydroxyacetone phosphate; Glycerol 3-phosphate; Hydrogen Ion; Isoheneicosanoyl-CoA; Isotridecanoyl-CoA; LPA(19:0/0:0); NAD; NADH; Nonadecanoyl-CoA; PA(19:0/i-21:0); Phosphate; TG(19:0/i-21:0/i-13:0); Water